# One carbon pool by folate - Psychrobacillus sp. INOP01
KEGG pathway psyb00670
Organism: Psychrobacillus sp. INOP01 (Prokaryotes > Bacteria > Bacilli > Psychrobacillus)
Projected from a reference pathway through KEGG orthologs, so not all of it need apply to this organism.
Class: Metabolism > Metabolism of cofactors and vitamins

## C1-unit interconversion, prokaryotes (module M00140, partly present)
(1) Tetrahydrofolate <=> 5,10-Methylenetetrahydrofolate. 5,10-Methylenetetrahydrofolate + Glycine + H2O <=> Tetrahydrofolate + L-Serine (R00945, EC 2.1.2.1). Catalysed by glycine hydroxymethyltransferase: KD050_14485.
(2) 5,10-Methylenetetrahydrofolate <=> 5,10-Methenyltetrahydrofolate. 5,10-Methylenetetrahydrofolate + NADP+ <=> 5,10-Methenyltetrahydrofolate + NADPH (R01220, EC 1.5.1.5). Catalysed by methylenetetrahydrofolate dehydrogenase (NADP+) / methenyltetrahydrofolate cyclohydrolase: folD (KD050_01885).
(3) 5,10-Methenyltetrahydrofolate <=> 10-Formyltetrahydrofolate. 5,10-Methenyltetrahydrofolate + H2O <=> 10-Formyltetrahydrofolate + H+ (R01655, EC 3.5.4.9). Catalysed by methylenetetrahydrofolate dehydrogenase (NADP+) / methenyltetrahydrofolate cyclohydrolase: folD.
(4) 10-Formyltetrahydrofolate <=> Tetrahydrofolate. Reaction R00943. No gene is listed for this step.

## Further reactions
L-Cystathionine => L-Cysteine. L-Cystathionine + H2O <=> L-Cysteine + Ammonia + 2-Oxobutanoate (R01001, EC 4.4.1.1). Catalysed by cystathionine gamma-lyase / homocysteine desulfhydrase: KD050_05310.
L-Methionine => S-Adenosyl-L-methionine. Orthophosphate + Diphosphate + S-Adenosyl-L-methionine <=> ATP + L-Methionine + H2O (R00177, EC 2.5.1.6). Catalysed by S-adenosylmethionine synthetase: metK (KD050_03920).
5-Methyltetrahydrofolate <=> Tetrahydrofolate. 5-Methyltetrahydrofolate + L-Homocysteine <=> Tetrahydrofolate + L-Methionine (R00946, EC 2.1.1.13). Catalysed by 5-methyltetrahydrofolate--homocysteine methyltransferase: metH (KD050_07070); methionine synthase / methylenetetrahydrofolate reductase (NADH): KD050_07075.
Tetrahydrofolate <=> 5,10-Methylenetetrahydrofolate. [Protein]-S8-aminomethyldihydrolipoyllysine + Tetrahydrofolate <=> Dihydrolipoylprotein + 5,10-Methylenetetrahydrofolate + Ammonia (R04125, EC 2.1.2.10). Catalysed by glycine cleavage system T protein (aminomethyltransferase): gcvT (KD050_01990).
5,10-Methylenetetrahydrofolate <=> Dihydrofolate. dUMP + 5,10-Methylenetetrahydrofolate <=> Dihydrofolate + dTMP (R02101, EC 2.1.1.45). Catalysed by thymidylate synthase: KD050_20285.
Dihydrofolate <=> Tetrahydrofolate. Tetrahydrofolate + NAD+ <=> Dihydrofolate + NADH + H+ (R00936, EC 1.5.1.3). Catalysed by dihydrofolate reductase: KD050_20290; dihydrofolate reductase (trimethoprim resistance protein): dfr_DGK (KD050_18595).
Dihydrofolate <=> Tetrahydrofolate. Tetrahydrofolate + NADP+ <=> Dihydrofolate + NADPH + H+ (R00939, EC 1.5.1.3). Catalysed by dihydrofolate reductase: KD050_20290; dihydrofolate reductase (trimethoprim resistance protein): dfr_DGK.
5,10-Methylenetetrahydrofolate => 5-Methyltetrahydrofolate. 5-Methyltetrahydrofolate + NAD+ <=> 5,10-Methylenetetrahydrofolate + NADH + H+ (R07168, EC 1.5.1.54). Catalysed by methionine synthase / methylenetetrahydrofolate reductase (NADH): KD050_07075.
5,10-Methenyltetrahydrofolate => Folinic acid. Folinic acid <=> 5,10-Methenyltetrahydrofolate + H2O (R02300, EC 2.1.2.10). Catalysed by glycine cleavage system T protein (aminomethyltransferase): gcvT.
Folinic acid => 5,10-Methenyltetrahydrofolate. ATP + Folinic acid + H+ <=> ADP + Orthophosphate + 5,10-Methenyltetrahydrofolate (R02301, EC 6.3.3.2). Catalysed by 5-formyltetrahydrofolate cyclo-ligase: KD050_02070.
5,10-Methenyltetrahydrofolate => Tetrahydrofolate. 5'-Phosphoribosylglycinamide + 5,10-Methenyltetrahydrofolate + H2O <=> 5'-Phosphoribosyl-N-formylglycinamide + Tetrahydrofolate (R04326, EC 2.1.2.2). Catalysed by phosphoribosylglycinamide formyltransferase 1: purN (KD050_06885).
10-Formyltetrahydrofolate => Tetrahydrofolate. 10-Formyltetrahydrofolate + H2O <=> Formate + Tetrahydrofolate (R00944, EC 3.5.1.10). Catalysed by formyltetrahydrofolate deformylase: purU (KD050_07490).
10-Formyltetrahydrofolate <=> Tetrahydrofolate. 10-Formyltetrahydrofolate + 5'-Phosphoribosylglycinamide <=> Tetrahydrofolate + 5'-Phosphoribosyl-N-formylglycinamide (R04325, EC 2.1.2.2). Catalysed by phosphoribosylglycinamide formyltransferase 1: purN.
10-Formyltetrahydrofolate <=> Tetrahydrofolate. 10-Formyltetrahydrofolate + 1-(5'-Phosphoribosyl)-5-amino-4-imidazolecarboxamide <=> Tetrahydrofolate + 1-(5'-Phosphoribosyl)-5-formamido-4-imidazolecarboxamide (R04560, EC 2.1.2.3). Catalysed by phosphoribosylaminoimidazolecarboxamide formyltransferase / IMP cyclohydrolase: purH (KD050_06880).
Folate => Tetrahydrofolate. Tetrahydrofolate + 2 NAD+ <=> Folate + 2 NADH + 2 H+ (R00937, EC 1.5.1.3). Catalysed by dihydrofolate reductase: KD050_20290; dihydrofolate reductase (trimethoprim resistance protein): dfr_DGK.
Folate => Tetrahydrofolate. Tetrahydrofolate + 2 NADP+ <=> Folate + 2 NADPH + 2 H+ (R00940, EC 1.5.1.3). Catalysed by dihydrofolate reductase: KD050_20290; dihydrofolate reductase (trimethoprim resistance protein): dfr_DGK.
Folate <=> Dihydrofolate. Dihydrofolate + NAD+ <=> Folate + NADH + H+ (R02235, EC 1.5.1.3). Catalysed by dihydrofolate reductase: KD050_20290; dihydrofolate reductase (trimethoprim resistance protein): dfr_DGK.
Folate <=> Dihydrofolate. Dihydrofolate + NADP+ <=> Folate + NADPH + H+ (R02236, EC 1.5.1.3). Catalysed by dihydrofolate reductase: KD050_20290; dihydrofolate reductase (trimethoprim resistance protein): dfr_DGK.

## Other genes on the map
gcvPA (KD050_01985): aminomethyl-transferring glycine dehydrogenase subunit GcvPA [K00282; EC 1.4.4.2]
gcvPA (KD050_04940): aminomethyl-transferring glycine dehydrogenase subunit GcvPA [K00282; EC 1.4.4.2]
gcvPB (KD050_01980): aminomethyl-transferring glycine dehydrogenase subunit GcvPB [K00283; EC 1.4.4.2]
gcvPB (KD050_04935): aminomethyl-transferring glycine dehydrogenase subunit GcvPB [K00283; EC 1.4.4.2]
lpdA (KD050_01810): dihydrolipoyl dehydrogenase [K00382; EC 1.8.1.4]
lpdA (KD050_16860): dihydrolipoyl dehydrogenase [K00382; EC 1.8.1.4]
gcvH (KD050_04505): glycine cleavage system H protein [K02437]

## Modules complete in this genome
Glycine cleavage system (M00621)
